Lipopolysaccharide Biosynthesis / Recycling in an organism or community that the file does not name
Subsystem of ModelinRefCondition_gam6p_c (bgoli/cbmpy-dev), a genome-scale metabolic model of an organism or community that the file does not name. It holds 5 reactions.
The model file names no subsystems; reactions are grouped by the subsystem or pathway that their identifiers have in BiGG, VMH, KEGG or MetaCyc, so a group may be only a fragment of its pathway.

- (R)-3-Hydroxytetradecanoyl-[acyl-carrier protein] + UDP-N-acetyl-D-glucosamine ⇌ acyl carrier protein + UDP-3-O-(3-hydroxytetradecanoyl)-N-acetylglucosamine in the cytosol. UDP-N-acetylglucosamine acyltransferase (EC 2.3.1.129), no gene assigned.
- H2O + UDP-3-O-(3-hydroxytetradecanoyl)-N-acetylglucosamine → Acetate + UDP-3-O-(3-hydroxytetradecanoyl)-D-glucosamine in the cytosol. UDP-3-O-acetylglucosamine deacetylase (EC 3.5.1.108), no gene assigned.
- (R)-3-Hydroxytetradecanoyl-[acyl-carrier protein] + UDP-3-O-(3-hydroxytetradecanoyl)-D-glucosamine → H+ + acyl carrier protein + UDP-2,3-bis(3-hydroxytetradecanoyl)glucosamine in the cytosol. UDP-3-O-(3-hydroxymyristoyl)glucosamine acyltransferase (EC 2.3.1.191), no gene assigned.
- H2O + UDP-2,3-bis(3-hydroxytetradecanoyl)glucosamine → 2 H+ + 2,3-Bis(3-hydroxytetradecanoyl)-beta-D-glucosaminyl 1-phosphate + UMP in the cytosol. UDP-sugar hydrolase (EC 3.6.1.54), no gene assigned.
- 2,3-Bis(3-hydroxytetradecanoyl)-beta-D-glucosaminyl 1-phosphate + UDP-2,3-bis(3-hydroxytetradecanoyl)glucosamine → H+ + UDP + Lipid A Disaccharide in the cytosol. Lipid A disaccaride synthase (EC 2.4.1.182), no gene assigned.